AGORA2 Escherichia coli 96 0107: Glycolysis/gluconeogenesis
Organism: Escherichia coli 96 0107
38 reactions and 63 genes.

- Water + Salicin 6-phosphate => 2-(Hydroxymethyl)phenol + D-Glucose 6-phosphate in the cytosol. 6-phospho-beta-glucosidase (EC 3.2.1.86), encoded by BD89_RS07010 or WP_001301828.1 or WP_000110348.1 or WP_000078748.1.
- D-Glucose 6-phosphate <=> beta-D-glucose 6-phosphate in the cytosol. alpha-D-Glucose 6-phosphate ketol-isomerase (EC 5.3.1.9), encoded by BD89_RS01300 or WP_000789986.1.
- beta-D-glucose 6-phosphate <=> D-Fructose 6-phosphate in the cytosol. beta-D-Glucose 6-phosphate ketol-isomerase (EC 5.3.1.9), encoded by BD89_RS01300 or WP_000789986.1.
- ATP + D-Fructose 6-phosphate => ADP + D-Fructose 1,6-bisphosphate + proton in the cytosol. Phosphofructokinase (EC 2.7.1.11), encoded by 1005415.3.2349_23.peg or 1005415.3.4844_22.peg.
- D-Fructose 1,6-bisphosphate <=> Dihydroxyacetone phosphate + Glyceraldehyde 3-phosphate in the cytosol. Fructose-Bisphosphate Aldolase (EC 4.1.2.13), encoded by 1005415.3.2854_4.peg or 1005415.3.3753_5.peg or 1005415.3.4335_5.peg.
- Dihydroxyacetone phosphate <=> Glyceraldehyde 3-phosphate in the cytosol. Triose-Phosphate Isomerase (EC 5.3.1.1), encoded by 1005415.3.4848_45.peg.
- Glyceraldehyde 3-phosphate + Nicotinamide adenine dinucleotide + hydrogenphosphate <=> 3-Phospho-D-glyceroyl phosphate + proton + Nicotinamide adenine dinucleotide - reduced in the cytosol. Glyceraldehyde-3-Phosphate Dehydrogenase (EC 1.2.1.12, 1.2.1.59), no gene assigned.
- 3-Phospho-D-glyceroyl phosphate + Water => 3-Phospho-D-glycerate + proton + hydrogenphosphate in the cytosol. Acylphosphatase (EC 3.6.1.7), encoded by BD89_RS18395.
- 3-Phospho-D-glycerate + ATP <=> 3-Phospho-D-glyceroyl phosphate + ADP in the cytosol. Phosphoglycerate Kinase (EC 2.7.2.3), encoded by 1005415.3.3754_30.peg.
- 3-Phospho-D-glyceroyl phosphate <=> 2,3-bisphosphonato-D-glycerate(5-) + proton in the cytosol. Diphosphoglyceromutase (EC 5.4.2.4), encoded by BD89_RS11260 or BD89_RS11170.
- D-Glycerate 2-phosphate <=> 3-Phospho-D-glycerate in the cytosol. Phosphoglycerate Mutase (EC 5.4.2.1, 5.4.2.11, 5.4.2.12), encoded by 1005415.3.212_33.peg or 1005415.3.4491_34.peg or 1005415.3.998_33.peg.
- D-Fructose 1,6-bisphosphate + Water => D-Fructose 6-phosphate + hydrogenphosphate in the cytosol. Fructose-Bisphosphatase (EC 3.1.3.11), encoded by 1005415.3.3763_10.peg or 1005415.3.4854_10.peg or 1005415.3.5182_8.peg.
- D-Glucose 6-phosphate <=> D-Fructose 6-phosphate in the cytosol. Glucose-6-Phosphate Isomerase (EC 5.3.1.9), encoded by 1005415.3.4960_27.peg.
- beta D-Glucose 1-phosphate <=> beta-D-glucose 6-phosphate in the cytosol. phosphoglucomutase (EC 5.4.2.2), encoded by (WP_000775783.1 or BD89_RS15135) or (WP_000775783.1 or BD89_RS15135).
- D-Glucose 1-phosphate <=> D-Glucose 6-phosphate in the cytosol. Phosphoglucomutase (EC 5.4.2.2, 5.4.2.5, 5.4.2.8), encoded by BD89_RS20020 or (BD89_RS15135 or WP_000775783.1).
- Water + Salicin 6-phosphate => 2-(Hydroxymethyl)phenol + beta-D-glucose 6-phosphate in the cytosol. Salicin 6 phosphate glucohydrolase (EC 3.2.1.86), encoded by BD89_RS07975 or (BD89_RS07010 or WP_000078748.1 or WP_001301828.1 or WP_000110348.1) or (WP_001301828.1 or WP_000110348.1 or WP_000078748.1 or BD89_RS07010).
- Arbutin 6-phosphate + Water => D-Glucose 6-phosphate + Hydroquinone in the cytosol. Arbutin 6-phosphate glucohydrolase (EC 3.2.1.86), encoded by BD89_RS07010 or WP_001301828.1 or WP_000110348.1 or WP_000078748.1.
- Arbutin 6-phosphate + Water => beta-D-glucose 6-phosphate + Hydroquinone in the cytosol. Arbutin 6-phosphate glucohydrolase (EC 3.2.1.86), encoded by BD89_RS07975 or (WP_000078748.1 or WP_001301828.1 or WP_000110348.1 or BD89_RS07010) or (WP_000078748.1 or WP_000110348.1 or WP_001301828.1 or BD89_RS07010).
- alpha-D-Hexose 1-phosphate <=> alpha-D-Hexose 6-phosphate in the cytosol. alpha-D-Hexose 1-phosphate 1,6-phosphomutase, encoded by BD89_RS15135 or WP_000775783.1.
- Ethanol + Nicotinamide adenine dinucleotide <=> Acetaldehyde + proton + Nicotinamide adenine dinucleotide - reduced in the cytosol. alcohol dehydrogenase (ethanol) (EC 1.1.1.1, 1.1.1.71), encoded by (BD89_RS03595 or BD89_RS21725 or BD89_RS15900 or BD89_RS14495 or BD89_RS00105) or (BD89_RS15900 or BD89_RS14495 or BD89_RS00105 or BD89_RS03595 or BD89_RS21725).
- Acetaldehyde + Water + Nicotinamide adenine dinucleotide => Acetate + 2 proton + Nicotinamide adenine dinucleotide - reduced in the cytosol. Aldehyde Dehydrogenase (Acetaldehyde, NAD) (EC 1.2.1.3, 1.2.1.5), encoded by WP_000153502.1 or WP_001301920.1 or WP_000048659.1 or WP_001075665.1 or WP_000115947.1.
- Acetate + ATP + Coenzyme A => Acetyl-CoA + AMP + Diphosphate in the cytosol. Acetyl Coenzyme A Synthetase (EC 6.2.1.1), encoded by BD89_RS01075 or WP_000078217.1.
- S-Acetyldihydrolipoamide + Coenzyme A <=> Acetyl-CoA + dihydrolipoamide in the cytosol. pyruvate dehydrogenase (dihydrolipoamide) reversible (EC 2.3.1.12), encoded by BD89_RS22755.
- dihydrolipoamide + Nicotinamide adenine dinucleotide => proton + lipoamide + Nicotinamide adenine dinucleotide - reduced in the cytosol. pyruvate dehydrogenase (dihydrolipoamide dehydrogenase) (EC 1.8.1.4), encoded by BD89_RS22750 or BD89_RS22750 or BD89_RS21875.
- D-Glyceraldehyde + Water + Nicotinamide adenine dinucleotide => D-glycerate + 2 proton + Nicotinamide adenine dinucleotide - reduced in the cytosol. aldehyde dehydrogenase D glyceraldehyde NAD, encoded by WP_000048659.1 or WP_001075665.1 or WP_000115947.1 or WP_000153502.1 or WP_001301920.1.
- 6-Phospho-beta-D-glucosyl-(1,4)-D-glucose + Water => D-Glucose 6-phosphate + D-glucose in the cytosol. 6-phospho-beta-glucosidase (EC 3.2.1.86), encoded by (WP_000110348.1 or WP_001301828.1 or WP_000078748.1 or BD89_RS07010) or (WP_000078748.1 or WP_000110348.1 or WP_001301828.1 or BD89_RS07010).
- beta D-glucose <=> D-glucose in the cytosol. aldose 1-epimerase (glucose), reversible (EC 5.1.3.3), encoded by (WP_001167549.1 or BD89_RS19690) or BD89_RS19675.
- ATP + D-glucose => ADP + D-Glucose 6-phosphate + proton in the cytosol. Hexokinase (D-Glucose:ATP) (EC 2.7.1.1, 2.7.1.2), encoded by BD89_RS09400 or WP_000170346.1.
- D-Glycerate 2-phosphate <=> Water + Phosphoenolpyruvate in the cytosol. Enolase (EC 4.2.1.11), encoded by 1005415.3.3579_3.peg.
- ADP + proton + Phosphoenolpyruvate => ATP + Pyruvate in the cytosol. Pyruvate Kinase (EC 2.7.1.40), encoded by 1005415.3.2300_36.peg or 1005415.3.2495_36.peg.
- L-lactate + Nicotinamide adenine dinucleotide <=> proton + Nicotinamide adenine dinucleotide - reduced + Pyruvate in the cytosol. L-Lactate Dehydrogenase (EC 1.1.1.27), encoded by BD89_RS03525 or BD89_RS03525.
- ATP + Water + Pyruvate => AMP + 2 proton + Phosphoenolpyruvate + hydrogenphosphate in the cytosol. phosphoenolpyruvate synthase (EC 2.7.9.2), encoded by BD89_RS13335 or WP_000069325.1.
- ATP + D-Fructose 1-phosphate => ADP + D-Fructose 1,6-bisphosphate + proton in the cytosol. fructose-1-phosphate kinase (EC 2.7.1.56), encoded by (unknown gene and (BD89_RS10420 or WP_000091263.1)) or (BD89_RS19685 or WP_000053415.1).
- D-Glucose 1-phosphate + Water => D-glucose + hydrogenphosphate in the cytosol. Glucose-1-phosphatase, irreversible, encoded by BD89_RS17920.
- ATP + D-Glucose 1-phosphate + proton => ADP alpha-D-glucoside(2-) + Diphosphate in the cytosol. glucose-1-phosphate adenylyltransferase (EC 2.7.7.27), encoded by (WP_000253975.1 or BD89_RS04570) and unknown gene.
- ATP + beta D-glucose => ADP + beta-D-glucose 6-phosphate + proton in the cytosol. ATPD-glucose 6-phosphotransferase (EC 2.7.1.1), encoded by WP_000170346.1 or BD89_RS09400.
- 3-Phospho-D-erythronate <=> Water + Phosphoenol-4-deoxy-3-tetrulosonate in the cytosol. 3-Phospho-D-erythronate hydro-lyase, encoded by WP_001255621.1 or BD89_RS09990.
- ATP + D-Tagatose 6-phosphate => ADP + proton + D-Tagatose 1,6-biphosphate in the cytosol. Phosphofructokinase (EC 2.7.1.11), encoded by ((BD89_RS10420 or WP_000091263.1) and unknown gene) or BD89_RS01855 or (BD89_RS19685 or WP_000053415.1).